One subsystem of Model Exported from COBRA Toolbox (emilpaulitz/PCM), a genome-scale metabolic model of an organism or community that the file does not name: 154 reactions and 2 genes (part 2 of 2).

79. phytyl ester synthase, EC 2.3.1.-
   [FA0705] CoA 16:2(7Z,10Z) [(7Z,10Z)-Hexadecadienoyl-CoA] [chloroplastMembrane] + [GL0201] DG(16:1(7Z)_16:0) [chloroplastMembrane] => CoA [chloroplast] + [GL0301] TG(16:0_16:1(7Z)_16:2(7Z,10Z)) [plastoglobuli]
   Genes: ATN13_1G51210 or ATN13_3G35910

80. phytyl ester synthase, EC 2.3.1.-
   [FA0705] CoA 16:2(7Z,10Z) [(7Z,10Z)-Hexadecadienoyl-CoA] [chloroplastMembrane] + [GL0201] DG(16:1(7Z)/16:1(7Z)) [chloroplastMembrane] => CoA [chloroplast] + [GL0301] TG(16:1(7Z)_16:1(7Z)_16:2(7Z,10Z)) [plastoglobuli]
   Genes: ATN13_1G51210 or ATN13_3G35910

81. phytyl ester synthase, EC 2.3.1.-
   [FA0705] CoA 16:2(7Z,10Z) [(7Z,10Z)-Hexadecadienoyl-CoA] [chloroplastMembrane] + [GL0201] DG(16:1(7Z)_16:2(7Z,10Z)) [chloroplastMembrane] => CoA [chloroplast] + [GL0301] TG(16:1(7Z)_16:2(7Z,10Z)_16:2(7Z,10Z)) [plastoglobuli]
   Genes: ATN13_1G51210 or ATN13_3G35910

82. phytyl ester synthase, EC 2.3.1.-
   [FA0705] CoA 16:2(7Z,10Z) [(7Z,10Z)-Hexadecadienoyl-CoA] [chloroplastMembrane] + [GL0201] DG(16:2(7Z,10Z)/16:2(7Z,10Z)) [chloroplastMembrane] => CoA [chloroplast] + [GL0301] TG(16:2(7Z,10Z)/16:2(7Z,10Z)/16:2(7Z,10Z)) [plastoglobuli]
   Genes: ATN13_1G51210 or ATN13_3G35910

83. phytyl ester synthase, EC 2.3.1.-
   [FA0705] CoA 16:2(7Z,10Z) [(7Z,10Z)-Hexadecadienoyl-CoA] [chloroplastMembrane] + [GL0201] DG(16:2(7Z,10Z)/16:3(7Z,10Z,13Z)) [chloroplastMembrane] => CoA [chloroplast] + [GL0301] TG(16:2(7Z,10Z)_16:2(7Z,10Z)_16:3(7Z,10Z,13Z)) [plastoglobuli]
   Genes: ATN13_1G51210 or ATN13_3G35910

84. phytyl ester synthase, EC 2.3.1.-
   [FA0705] CoA 16:2(7Z,10Z) [(7Z,10Z)-Hexadecadienoyl-CoA] [chloroplastMembrane] + [GL0201] DG(18:1(9Z)/16:0), prokaryotic [chloroplastMembrane] => CoA [chloroplast] + [GL0301] TG(16:0_16:2(7Z,10Z)_18:1(9Z)) [plastoglobuli]
   Genes: ATN13_1G51210 or ATN13_3G35910

85. phytyl ester synthase, EC 2.3.1.-
   [FA0705] CoA 16:2(7Z,10Z) [(7Z,10Z)-Hexadecadienoyl-CoA] [chloroplastMembrane] + [GL0201] DG(18:1(9Z)/16:1(7Z)), prokaryotic [chloroplastMembrane] => CoA [chloroplast] + [GL0301] TG(16:1(7Z)_16:2(7Z,10Z)_18:1(9Z)) [plastoglobuli]
   Genes: ATN13_1G51210 or ATN13_3G35910

86. phytyl ester synthase, EC 2.3.1.-
   [FA0705] CoA 16:2(7Z,10Z) [(7Z,10Z)-Hexadecadienoyl-CoA] [chloroplastMembrane] + [GL0201] DG(18:1(9Z)/16:2(7Z,10Z)), prokaryotic [chloroplastMembrane] => CoA [chloroplast] + [GL0301] TG(16:2(7Z,10Z)_16:2(7Z,10Z)_18:1(9Z)) [plastoglobuli]
   Genes: ATN13_1G51210 or ATN13_3G35910

87. phytyl ester synthase, EC 2.3.1.-
   [FA0705] CoA 16:2(7Z,10Z) [(7Z,10Z)-Hexadecadienoyl-CoA] [chloroplastMembrane] + [GL0201] DG(18:2(9Z,12Z)/16:1(7Z)), prokaryotic [chloroplastMembrane] => CoA [chloroplast] + [GL0301] TG(16:1(7Z)_16:2(7Z,10Z)_18:2(9Z,12Z)) [plastoglobuli]
   Genes: ATN13_1G51210 or ATN13_3G35910

88. phytyl ester synthase, EC 2.3.1.-
   [FA0706] 16:0-acp [Hexadecanoyl-[acyl-carrier-protein]] [chloroplast] + [GL0201] DG(16:2(7Z,10Z)/16:2(7Z,10Z)) [chloroplastMembrane] => holo-[acyl-carrier-protein] [chloroplast] + [GL0301] TG(16:2(7Z,10Z)/16:2(7Z,10Z)/16:0) [plastoglobuli]
   Genes: ATN13_1G51210 or ATN13_3G35910

89. phytyl ester synthase, EC 2.3.1.-
   [FA0705] CoA 16:2(7Z,10Z) [(7Z,10Z)-Hexadecadienoyl-CoA] [chloroplastMembrane] + [GL0201] DG(18:2(9Z,12Z)/16:2(7Z,10Z)), prokaryotic [chloroplastMembrane] => CoA [chloroplast] + [GL0301] TG(16:2(7Z,10Z)_16:2(7Z,10Z)_18:2(9Z,12Z)) [plastoglobuli]
   Genes: ATN13_1G51210 or ATN13_3G35910

90. phytyl ester synthase, EC 2.3.1.-
   [FA0705] CoA 16:2(7Z,10Z) [(7Z,10Z)-Hexadecadienoyl-CoA] [chloroplastMembrane] + [GL0201] DG(18:2(9Z,12Z)/16:3(7Z,10Z,13Z)), prokaryotic [chloroplastMembrane] => CoA [chloroplast] + [GL0301] TG(16:2(7Z,10Z)_16:3(7Z,10Z,13Z)_18:2(9Z,12Z)) [plastoglobuli]
   Genes: ATN13_1G51210 or ATN13_3G35910

91. phytyl ester synthase, EC 2.3.1.-
   [FA0705] CoA 16:2(7Z,10Z) [(7Z,10Z)-Hexadecadienoyl-CoA] [chloroplastMembrane] + [GL0201] DG(18:3(9Z,12Z,15Z)/16:2(7Z,10Z)), prokaryotic [chloroplastMembrane] => CoA [chloroplast] + [GL0301] TG(16:2(7Z,10Z)_16:2(7Z,10Z)_18:3(9Z,12Z,15Z)) [plastoglobuli]
   Genes: ATN13_1G51210 or ATN13_3G35910

92. phytyl ester synthase, EC 2.3.1.-
   [FA0705] CoA 16:2(7Z,10Z) [(7Z,10Z)-Hexadecadienoyl-CoA] [chloroplastMembrane] + [GL0201] DG(18:3(9Z,12Z,15Z)/16:3(7Z,10Z,13Z)), prokaryotic [chloroplastMembrane] => CoA [chloroplast] + [GL0301] TG(16:2(7Z,10Z)_16:3(7Z,10Z,13Z)_18:3(9Z,12Z,15Z)) [plastoglobuli]
   Genes: ATN13_1G51210 or ATN13_3G35910

93. phytyl ester synthase, EC 2.3.1.-
   [FA0705] CoA 16:2(7Z,10Z) [(7Z,10Z)-Hexadecadienoyl-CoA] [chloroplastMembrane] + [GL0201] DG(18:1(9Z)_18:2(9Z,12Z)) [chloroplastMembrane] => CoA [chloroplast] + [GL0301] TG(16:2(7Z,10Z)_18:1(9Z)_18:2(9Z,12Z)) [plastoglobuli]
   Genes: ATN13_1G51210 or ATN13_3G35910

94. phytyl ester synthase, EC 2.3.1.-
   [FA0705] CoA 16:2(7Z,10Z) [(7Z,10Z)-Hexadecadienoyl-CoA] [chloroplastMembrane] + [GL0201] DG(18:2(9Z,12Z)/18:2(9Z,12Z)) [chloroplastMembrane] => CoA [chloroplast] + [GL0301] TG(16:2(7Z,10Z)_18:2(9Z,12Z)_18:2(9Z,12Z)) [plastoglobuli]
   Genes: ATN13_1G51210 or ATN13_3G35910

95. phytyl ester synthase, EC 2.3.1.-
   [FA0705] CoA 16:2(7Z,10Z) [(7Z,10Z)-Hexadecadienoyl-CoA] [chloroplastMembrane] + [GL0201] DG(18:3(9Z,12Z,15Z)/18:3(9Z,12Z,15Z)) [chloroplastMembrane] => CoA [chloroplast] + [GL0301] TG(16:2(7Z,10Z)_18:3(9Z,12Z,15Z)_18:3(9Z,12Z,15Z)) [plastoglobuli]
   Genes: ATN13_1G51210 or ATN13_3G35910

96. phytyl ester synthase, EC 2.3.1.-
   [FA0705] CoA 16:3(7Z,10Z,13Z) [(7Z,10Z,13Z)-Hexadecatrienoyl-CoA] [chloroplastMembrane] + [GL0201] DG(16:0/16:0) [chloroplastMembrane] => CoA [chloroplast] + [GL0301] TG(16:0/16:0/16:3(7Z,10Z,13Z)) [plastoglobuli]
   Genes: ATN13_1G51210 or ATN13_3G35910

97. phytyl ester synthase, EC 2.3.1.-
   [FA0705] CoA 16:3(7Z,10Z,13Z) [(7Z,10Z,13Z)-Hexadecatrienoyl-CoA] [chloroplastMembrane] + [GL0201] DG(16:1(7Z)_16:0) [chloroplastMembrane] => CoA [chloroplast] + [GL0301] TG(16:1(7Z)/16:0/16:3(7Z,10Z,13Z)) [plastoglobuli]
   Genes: ATN13_1G51210 or ATN13_3G35910

98. phytyl ester synthase, EC 2.3.1.-
   [FA0706] 16:0-acp [Hexadecanoyl-[acyl-carrier-protein]] [chloroplast] + [GL0201] DG(16:2(7Z,10Z)/16:3(7Z,10Z,13Z)) [chloroplastMembrane] => holo-[acyl-carrier-protein] [chloroplast] + [GL0301] TG(16:2(7Z,10Z)/16:3(7Z,10Z,13Z)/16:0) [plastoglobuli]
   Genes: ATN13_1G51210 or ATN13_3G35910

99. phytyl ester synthase, EC 2.3.1.-
   [FA0705] CoA 16:3(7Z,10Z,13Z) [(7Z,10Z,13Z)-Hexadecatrienoyl-CoA] [chloroplastMembrane] + [GL0201] DG(16:1(7Z)/16:1(7Z)) [chloroplastMembrane] => CoA [chloroplast] + [GL0301] TG(16:1(7Z)/16:1(7Z)/16:3(7Z,10Z,13Z)) [plastoglobuli]
   Genes: ATN13_1G51210 or ATN13_3G35910

100. phytyl ester synthase, EC 2.3.1.-
   [FA0705] CoA 16:3(7Z,10Z,13Z) [(7Z,10Z,13Z)-Hexadecatrienoyl-CoA] [chloroplastMembrane] + [GL0201] DG(16:1(7Z)_16:2(7Z,10Z)) [chloroplastMembrane] => CoA [chloroplast] + [GL0301] TG(16:1(7Z)_16:2(7Z,10Z)_16:3(7Z,10Z,13Z)) [plastoglobuli]
   Genes: ATN13_1G51210 or ATN13_3G35910

101. phytyl ester synthase, EC 2.3.1.-
   [FA0705] CoA 16:3(7Z,10Z,13Z) [(7Z,10Z,13Z)-Hexadecatrienoyl-CoA] [chloroplastMembrane] + [GL0201] DG(16:2(7Z,10Z)/16:2(7Z,10Z)) [chloroplastMembrane] => CoA [chloroplast] + [GL0301] TG(16:2(7Z,10Z)_16:2(7Z,10Z)_16:3(7Z,10Z,13Z)) [plastoglobuli]
   Genes: ATN13_1G51210 or ATN13_3G35910

102. phytyl ester synthase, EC 2.3.1.-
   [FA0705] CoA 16:3(7Z,10Z,13Z) [(7Z,10Z,13Z)-Hexadecatrienoyl-CoA] [chloroplastMembrane] + [GL0201] DG(16:2(7Z,10Z)/16:3(7Z,10Z,13Z)) [chloroplastMembrane] => CoA [chloroplast] + [GL0301] TG(16:2(7Z,10Z)/16:3(7Z,10Z,13Z)/16:3(7Z,10Z,13Z)) [plastoglobuli]
   Genes: ATN13_1G51210 or ATN13_3G35910

103. phytyl ester synthase, EC 2.3.1.-
   [FA0705] CoA 16:3(7Z,10Z,13Z) [(7Z,10Z,13Z)-Hexadecatrienoyl-CoA] [chloroplastMembrane] + [GL0201] DG(18:1(9Z)/16:0), prokaryotic [chloroplastMembrane] => CoA [chloroplast] + [GL0301] TG(18:1(9Z)/16:0/16:3(7Z,10Z,13Z)) [plastoglobuli]
   Genes: ATN13_1G51210 or ATN13_3G35910

104. phytyl ester synthase, EC 2.3.1.-
   [FA0705] CoA 16:3(7Z,10Z,13Z) [(7Z,10Z,13Z)-Hexadecatrienoyl-CoA] [chloroplastMembrane] + [GL0201] DG(18:1(9Z)/16:1(7Z)), prokaryotic [chloroplastMembrane] => CoA [chloroplast] + [GL0301] TG(18:1(9Z)/16:1(7Z)/16:3(7Z,10Z,13Z)) [plastoglobuli]
   Genes: ATN13_1G51210 or ATN13_3G35910

105. phytyl ester synthase, EC 2.3.1.-
   [FA0705] CoA 16:3(7Z,10Z,13Z) [(7Z,10Z,13Z)-Hexadecatrienoyl-CoA] [chloroplastMembrane] + [GL0201] DG(18:1(9Z)/16:2(7Z,10Z)), prokaryotic [chloroplastMembrane] => CoA [chloroplast] + [GL0301] TG(16:2(7Z,10Z)_16:3(7Z,10Z,13Z)_18:1(9Z)) [plastoglobuli]
   Genes: ATN13_1G51210 or ATN13_3G35910

106. phytyl ester synthase, EC 2.3.1.-
   [FA0705] CoA 16:3(7Z,10Z,13Z) [(7Z,10Z,13Z)-Hexadecatrienoyl-CoA] [chloroplastMembrane] + [GL0201] DG(18:2(9Z,12Z)/16:1(7Z)), prokaryotic [chloroplastMembrane] => CoA [chloroplast] + [GL0301] TG(16:1(7Z)_16:3(7Z,10Z,13Z)_18:2(9Z,12Z)) [plastoglobuli]
   Genes: ATN13_1G51210 or ATN13_3G35910

107. phytyl ester synthase, EC 2.3.1.-
   [FA0705] CoA 16:3(7Z,10Z,13Z) [(7Z,10Z,13Z)-Hexadecatrienoyl-CoA] [chloroplastMembrane] + [GL0201] DG(18:2(9Z,12Z)/16:2(7Z,10Z)), prokaryotic [chloroplastMembrane] => CoA [chloroplast] + [GL0301] TG(16:2(7Z,10Z)_16:3(7Z,10Z,13Z)_18:2(9Z,12Z)) [plastoglobuli]
   Genes: ATN13_1G51210 or ATN13_3G35910

108. phytyl ester synthase, EC 2.3.1.-
   [FA0706] 16:0-acp [Hexadecanoyl-[acyl-carrier-protein]] [chloroplast] + [GL0201] DG(18:1(9Z)/16:0), prokaryotic [chloroplastMembrane] => holo-[acyl-carrier-protein] [chloroplast] + [GL0301] TG(16:0_16:0_18:1(9Z)) [plastoglobuli]
   Genes: ATN13_1G51210 or ATN13_3G35910

109. phytyl ester synthase, EC 2.3.1.-
   [FA0705] CoA 16:3(7Z,10Z,13Z) [(7Z,10Z,13Z)-Hexadecatrienoyl-CoA] [chloroplastMembrane] + [GL0201] DG(18:2(9Z,12Z)/16:3(7Z,10Z,13Z)), prokaryotic [chloroplastMembrane] => CoA [chloroplast] + [GL0301] TG(18:2(9Z,12Z)/16:3(7Z,10Z,13Z)/16:3(7Z,10Z,13Z)) [plastoglobuli]
   Genes: ATN13_1G51210 or ATN13_3G35910

110. phytyl ester synthase, EC 2.3.1.-
   [FA0705] CoA 16:3(7Z,10Z,13Z) [(7Z,10Z,13Z)-Hexadecatrienoyl-CoA] [chloroplastMembrane] + [GL0201] DG(18:3(9Z,12Z,15Z)/16:2(7Z,10Z)), prokaryotic [chloroplastMembrane] => CoA [chloroplast] + [GL0301] TG(16:2(7Z,10Z)_16:3(7Z,10Z,13Z)_18:3(9Z,12Z,15Z)) [plastoglobuli]
   Genes: ATN13_1G51210 or ATN13_3G35910

111. phytyl ester synthase, EC 2.3.1.-
   [FA0705] CoA 16:3(7Z,10Z,13Z) [(7Z,10Z,13Z)-Hexadecatrienoyl-CoA] [chloroplastMembrane] + [GL0201] DG(18:3(9Z,12Z,15Z)/16:3(7Z,10Z,13Z)), prokaryotic [chloroplastMembrane] => CoA [chloroplast] + [GL0301] TG(18:3(9Z,12Z,15Z)/16:3(7Z,10Z,13Z)/16:3(7Z,10Z,13Z)) [plastoglobuli]
   Genes: ATN13_1G51210 or ATN13_3G35910

112. phytyl ester synthase, EC 2.3.1.-
   [FA0705] CoA 16:3(7Z,10Z,13Z) [(7Z,10Z,13Z)-Hexadecatrienoyl-CoA] [chloroplastMembrane] + [GL0201] DG(18:1(9Z)_18:2(9Z,12Z)) [chloroplastMembrane] => CoA [chloroplast] + [GL0301] TG(16:3(7Z,10Z,13Z)_18:1(9Z)_18:2(9Z,12Z)) [plastoglobuli]
   Genes: ATN13_1G51210 or ATN13_3G35910

113. phytyl ester synthase, EC 2.3.1.-
   [FA0705] CoA 16:3(7Z,10Z,13Z) [(7Z,10Z,13Z)-Hexadecatrienoyl-CoA] [chloroplastMembrane] + [GL0201] DG(18:2(9Z,12Z)/18:2(9Z,12Z)) [chloroplastMembrane] => CoA [chloroplast] + [GL0301] TG(16:3(7Z,10Z,13Z)_18:2(9Z,12Z)_18:2(9Z,12Z)) [plastoglobuli]
   Genes: ATN13_1G51210 or ATN13_3G35910

114. phytyl ester synthase, EC 2.3.1.-
   [FA0705] CoA 16:3(7Z,10Z,13Z) [(7Z,10Z,13Z)-Hexadecatrienoyl-CoA] [chloroplastMembrane] + [GL0201] DG(18:3(9Z,12Z,15Z)/18:3(9Z,12Z,15Z)) [chloroplastMembrane] => CoA [chloroplast] + [GL0301] TG(16:3(7Z,10Z,13Z)_18:3(9Z,12Z,15Z)_18:3(9Z,12Z,15Z)) [plastoglobuli]
   Genes: ATN13_1G51210 or ATN13_3G35910

115. phytyl ester synthase, EC 2.3.1.-
   [FA0706] 18:0-acp [Stearoyl-(acyl-carrier-protein)] [chloroplast] + [GL0201] DG(16:0/16:0) [chloroplastMembrane] => holo-[acyl-carrier-protein] [chloroplast] + [GL0301] TG(16:0/16:0/18:0) [plastoglobuli]
   Genes: ATN13_1G51210 or ATN13_3G35910

116. phytyl ester synthase, EC 2.3.1.-
   [FA0706] 18:0-acp [Stearoyl-(acyl-carrier-protein)] [chloroplast] + [GL0201] DG(16:1(7Z)_16:0) [chloroplastMembrane] => holo-[acyl-carrier-protein] [chloroplast] + [GL0301] TG(16:1(7Z)/16:0/18:0) [plastoglobuli]
   Genes: ATN13_1G51210 or ATN13_3G35910

117. phytyl ester synthase, EC 2.3.1.-
   [FA0706] 18:0-acp [Stearoyl-(acyl-carrier-protein)] [chloroplast] + [GL0201] DG(16:1(7Z)/16:1(7Z)) [chloroplastMembrane] => holo-[acyl-carrier-protein] [chloroplast] + [GL0301] TG(16:1(7Z)/16:1(7Z)/18:0) [plastoglobuli]
   Genes: ATN13_1G51210 or ATN13_3G35910

118. phytyl ester synthase, EC 2.3.1.-
   [FA0706] 16:0-acp [Hexadecanoyl-[acyl-carrier-protein]] [chloroplast] + [GL0201] DG(18:1(9Z)/16:1(7Z)), prokaryotic [chloroplastMembrane] => holo-[acyl-carrier-protein] [chloroplast] + [GL0301] TG(16:0_16:1(7Z)_18:1(9Z)) [plastoglobuli]
   Genes: ATN13_1G51210 or ATN13_3G35910

119. phytyl ester synthase, EC 2.3.1.-
   [FA0706] 18:0-acp [Stearoyl-(acyl-carrier-protein)] [chloroplast] + [GL0201] DG(16:1(7Z)_16:2(7Z,10Z)) [chloroplastMembrane] => holo-[acyl-carrier-protein] [chloroplast] + [GL0301] TG(16:1(7Z)/16:2(7Z,10Z)/18:0) [plastoglobuli]
   Genes: ATN13_1G51210 or ATN13_3G35910

120. phytyl ester synthase, EC 2.3.1.-
   [FA0706] 18:0-acp [Stearoyl-(acyl-carrier-protein)] [chloroplast] + [GL0201] DG(16:2(7Z,10Z)/16:2(7Z,10Z)) [chloroplastMembrane] => holo-[acyl-carrier-protein] [chloroplast] + [GL0301] TG(16:2(7Z,10Z)/16:2(7Z,10Z)/18:0) [plastoglobuli]
   Genes: ATN13_1G51210 or ATN13_3G35910

121. phytyl ester synthase, EC 2.3.1.-
   [FA0706] 18:0-acp [Stearoyl-(acyl-carrier-protein)] [chloroplast] + [GL0201] DG(16:2(7Z,10Z)/16:3(7Z,10Z,13Z)) [chloroplastMembrane] => holo-[acyl-carrier-protein] [chloroplast] + [GL0301] TG(16:2(7Z,10Z)/16:3(7Z,10Z,13Z)/18:0) [plastoglobuli]
   Genes: ATN13_1G51210 or ATN13_3G35910

122. phytyl ester synthase, EC 2.3.1.-
   [FA0706] 18:0-acp [Stearoyl-(acyl-carrier-protein)] [chloroplast] + [GL0201] DG(18:1(9Z)/16:0), prokaryotic [chloroplastMembrane] => holo-[acyl-carrier-protein] [chloroplast] + [GL0301] TG(18:1(9Z)/16:0/18:0) [plastoglobuli]
   Genes: ATN13_1G51210 or ATN13_3G35910

123. phytyl ester synthase, EC 2.3.1.-
   [FA0706] 18:0-acp [Stearoyl-(acyl-carrier-protein)] [chloroplast] + [GL0201] DG(18:1(9Z)/16:1(7Z)), prokaryotic [chloroplastMembrane] => holo-[acyl-carrier-protein] [chloroplast] + [GL0301] TG(18:1(9Z)/16:1(7Z)/18:0) [plastoglobuli]
   Genes: ATN13_1G51210 or ATN13_3G35910

124. phytyl ester synthase, EC 2.3.1.-
   [FA0706] 18:0-acp [Stearoyl-(acyl-carrier-protein)] [chloroplast] + [GL0201] DG(18:1(9Z)/16:2(7Z,10Z)), prokaryotic [chloroplastMembrane] => holo-[acyl-carrier-protein] [chloroplast] + [GL0301] TG(18:1(9Z)/16:2(7Z,10Z)/18:0) [plastoglobuli]
   Genes: ATN13_1G51210 or ATN13_3G35910

125. phytyl ester synthase, EC 2.3.1.-
   [FA0706] 18:0-acp [Stearoyl-(acyl-carrier-protein)] [chloroplast] + [GL0201] DG(18:2(9Z,12Z)/16:1(7Z)), prokaryotic [chloroplastMembrane] => holo-[acyl-carrier-protein] [chloroplast] + [GL0301] TG(18:2(9Z,12Z)/16:1(7Z)/18:0) [plastoglobuli]
   Genes: ATN13_1G51210 or ATN13_3G35910

126. phytyl ester synthase, EC 2.3.1.-
   [FA0706] 18:0-acp [Stearoyl-(acyl-carrier-protein)] [chloroplast] + [GL0201] DG(18:2(9Z,12Z)/16:2(7Z,10Z)), prokaryotic [chloroplastMembrane] => holo-[acyl-carrier-protein] [chloroplast] + [GL0301] TG(18:2(9Z,12Z)/16:2(7Z,10Z)/18:0) [plastoglobuli]
   Genes: ATN13_1G51210 or ATN13_3G35910

127. phytyl ester synthase, EC 2.3.1.-
   [FA0706] 18:0-acp [Stearoyl-(acyl-carrier-protein)] [chloroplast] + [GL0201] DG(18:2(9Z,12Z)/16:3(7Z,10Z,13Z)), prokaryotic [chloroplastMembrane] => holo-[acyl-carrier-protein] [chloroplast] + [GL0301] TG(18:2(9Z,12Z)/16:3(7Z,10Z,13Z)/18:0) [plastoglobuli]
   Genes: ATN13_1G51210 or ATN13_3G35910

128. phytyl ester synthase, EC 2.3.1.-
   [FA0706] 18:0-acp [Stearoyl-(acyl-carrier-protein)] [chloroplast] + [GL0201] DG(18:3(9Z,12Z,15Z)/16:2(7Z,10Z)), prokaryotic [chloroplastMembrane] => holo-[acyl-carrier-protein] [chloroplast] + [GL0301] TG(18:3(9Z,12Z,15Z)/16:2(7Z,10Z)/18:0) [plastoglobuli]
   Genes: ATN13_1G51210 or ATN13_3G35910

129. phytyl ester synthase, EC 2.3.1.-
   [FA0706] 18:0-acp [Stearoyl-(acyl-carrier-protein)] [chloroplast] + [GL0201] DG(18:3(9Z,12Z,15Z)/16:3(7Z,10Z,13Z)), prokaryotic [chloroplastMembrane] => holo-[acyl-carrier-protein] [chloroplast] + [GL0301] TG(18:3(9Z,12Z,15Z)/16:3(7Z,10Z,13Z)/18:0) [plastoglobuli]
   Genes: ATN13_1G51210 or ATN13_3G35910

130. phytyl ester synthase, EC 2.3.1.-
   [FA0706] 18:0-acp [Stearoyl-(acyl-carrier-protein)] [chloroplast] + [GL0201] DG(18:1(9Z)_18:2(9Z,12Z)) [chloroplastMembrane] => holo-[acyl-carrier-protein] [chloroplast] + [GL0301] TG(18:1(9Z)/18:2(9Z,12Z)/18:0) [plastoglobuli]
   Genes: ATN13_1G51210 or ATN13_3G35910

131. phytyl ester synthase, EC 2.3.1.-
   [FA0706] 18:0-acp [Stearoyl-(acyl-carrier-protein)] [chloroplast] + [GL0201] DG(18:2(9Z,12Z)/18:2(9Z,12Z)) [chloroplastMembrane] => holo-[acyl-carrier-protein] [chloroplast] + [GL0301] TG(18:2(9Z,12Z)/18:2(9Z,12Z)/18:0) [plastoglobuli]
   Genes: ATN13_1G51210 or ATN13_3G35910

132. phytyl ester synthase, EC 2.3.1.-
   [FA0706] 18:0-acp [Stearoyl-(acyl-carrier-protein)] [chloroplast] + [GL0201] DG(18:3(9Z,12Z,15Z)/18:3(9Z,12Z,15Z)) [chloroplastMembrane] => holo-[acyl-carrier-protein] [chloroplast] + [GL0301] TG(18:3(9Z,12Z,15Z)/18:3(9Z,12Z,15Z)/18:0) [plastoglobuli]
   Genes: ATN13_1G51210 or ATN13_3G35910

133. phytyl ester synthase, EC 2.3.1.-
   [FA0706] 18:1(9Z)-acp [Oleoyl-(acyl-carrier-protein)] [chloroplast] + [GL0201] DG(16:0/16:0) [chloroplastMembrane] => holo-[acyl-carrier-protein] [chloroplast] + [GL0301] TG(16:0_16:0_18:1(9Z)) [plastoglobuli]
   Genes: ATN13_1G51210 or ATN13_3G35910

134. phytyl ester synthase, EC 2.3.1.-
   [FA0706] 18:1(9Z)-acp [Oleoyl-(acyl-carrier-protein)] [chloroplast] + [GL0201] DG(16:1(7Z)_16:0) [chloroplastMembrane] => holo-[acyl-carrier-protein] [chloroplast] + [GL0301] TG(16:0_16:1(7Z)_18:1(9Z)) [plastoglobuli]
   Genes: ATN13_1G51210 or ATN13_3G35910

135. phytyl ester synthase, EC 2.3.1.-
   [FA0706] 18:1(9Z)-acp [Oleoyl-(acyl-carrier-protein)] [chloroplast] + [GL0201] DG(16:1(7Z)/16:1(7Z)) [chloroplastMembrane] => holo-[acyl-carrier-protein] [chloroplast] + [GL0301] TG(16:1(7Z)_16:1(7Z)_18:1(9Z)) [plastoglobuli]
   Genes: ATN13_1G51210 or ATN13_3G35910

136. phytyl ester synthase, EC 2.3.1.-
   [FA0706] 18:1(9Z)-acp [Oleoyl-(acyl-carrier-protein)] [chloroplast] + [GL0201] DG(16:1(7Z)_16:2(7Z,10Z)) [chloroplastMembrane] => holo-[acyl-carrier-protein] [chloroplast] + [GL0301] TG(16:1(7Z)_16:2(7Z,10Z)_18:1(9Z)) [plastoglobuli]
   Genes: ATN13_1G51210 or ATN13_3G35910

137. galactolipid galactosyltransferase, EC 2.4.1.184
   [GL0501] MGDG(16:1(7Z)/16:2(7Z,10Z)) + [GL0501] MGDG(18:2(9Z,12Z)_18:3(9Z,12Z,15Z)) => [GL0201] DG(18:2(9Z,12Z)_18:3(9Z,12Z,15Z)) + [GL0501] DGDG(16:1(7Z)_16:2(7Z,10Z))  (chloroplastMembrane)

138. phytyl ester synthase, EC 2.3.1.-
   [FA0706] 18:1(9Z)-acp [Oleoyl-(acyl-carrier-protein)] [chloroplast] + [GL0201] DG(18:2(9Z,12Z)_18:3(9Z,12Z,15Z)) [chloroplastMembrane] => holo-[acyl-carrier-protein] [chloroplast] + [GL0301] TG(18:1(9Z)_18:2(9Z,12Z)_18:3(9Z,12Z,15Z)) [plastoglobuli]
   Genes: ATN13_1G51210 or ATN13_3G35910

139. phytyl ester synthase, EC 2.3.1.-
   [FA0705] CoA 18:2(9Z,12Z) [Linoleoyl-CoA] [chloroplastMembrane] + [GL0201] DG(18:2(9Z,12Z)_18:3(9Z,12Z,15Z)) [chloroplastMembrane] => CoA [chloroplast] + [GL0301] TG(18:2(9Z,12Z)_18:2(9Z,12Z)_18:3(9Z,12Z,15Z)) [plastoglobuli]
   Genes: ATN13_1G51210 or ATN13_3G35910

140. phytyl ester synthase, EC 2.3.1.-
   [FA0705] CoA 18:3(9Z,12Z,15Z) [Linolenoyl-CoA] [chloroplastMembrane] + [GL0201] DG(18:2(9Z,12Z)_18:3(9Z,12Z,15Z)) [chloroplastMembrane] => CoA [chloroplast] + [GL0301] TG(18:2(9Z,12Z)_18:3(9Z,12Z,15Z)_18:3(9Z,12Z,15Z)) [plastoglobuli]
   Genes: ATN13_1G51210 or ATN13_3G35910

141. phytyl ester synthase, EC 2.3.1.-
   [FA0706] 16:0-acp [Hexadecanoyl-[acyl-carrier-protein]] [chloroplast] + [GL0201] DG(18:2(9Z,12Z)_18:3(9Z,12Z,15Z)) [chloroplastMembrane] => holo-[acyl-carrier-protein] [chloroplast] + [GL0301] TG(16:0_18:2(9Z,12Z)_18:3(9Z,12Z,15Z)) [plastoglobuli]
   Genes: ATN13_1G51210 or ATN13_3G35910

142. phytyl ester synthase, EC 2.3.1.-
   [FA0705] CoA 16:1(7Z) [cis-hexadec-7-enoyl-CoA] [chloroplastMembrane] + [GL0201] DG(18:2(9Z,12Z)_18:3(9Z,12Z,15Z)) [chloroplastMembrane] => CoA [chloroplast] + [GL0301] TG(16:1(7Z)_18:2(9Z,12Z)_18:3(9Z,12Z,15Z)) [plastoglobuli]
   Genes: ATN13_1G51210 or ATN13_3G35910

143. phytyl ester synthase, EC 2.3.1.-
   [FA0705] CoA 16:2(7Z,10Z) [(7Z,10Z)-Hexadecadienoyl-CoA] [chloroplastMembrane] + [GL0201] DG(18:2(9Z,12Z)_18:3(9Z,12Z,15Z)) [chloroplastMembrane] => CoA [chloroplast] + [GL0301] TG(16:2(7Z,10Z)_18:2(9Z,12Z)_18:3(9Z,12Z,15Z)) [plastoglobuli]
   Genes: ATN13_1G51210 or ATN13_3G35910

144. phytyl ester synthase, EC 2.3.1.-
   [FA0705] CoA 16:3(7Z,10Z,13Z) [(7Z,10Z,13Z)-Hexadecatrienoyl-CoA] [chloroplastMembrane] + [GL0201] DG(18:2(9Z,12Z)_18:3(9Z,12Z,15Z)) [chloroplastMembrane] => CoA [chloroplast] + [GL0301] TG(16:3(7Z,10Z,13Z)_18:2(9Z,12Z)_18:3(9Z,12Z,15Z)) [plastoglobuli]
   Genes: ATN13_1G51210 or ATN13_3G35910

145. phytyl ester synthase, EC 2.3.1.-
   [FA0706] 18:0-acp [Stearoyl-(acyl-carrier-protein)] [chloroplast] + [GL0201] DG(18:2(9Z,12Z)_18:3(9Z,12Z,15Z)) [chloroplastMembrane] => holo-[acyl-carrier-protein] [chloroplast] + [GL0301] TG(18:2(9Z,12Z)/18:3(9Z,12Z,15Z)/18:0) [plastoglobuli]
   Genes: ATN13_1G51210 or ATN13_3G35910

146. galactolipid galactosyltransferase, EC 2.4.1.184
   [GL0501] MGDG(18:3(9Z,12Z,15Z)/18:3(9Z,12Z,15Z)) + [GL0501] MGDG(16:0/18:3(9Z,12Z,15Z)), eukaryotic => [GL0501] DGDG(18:3(9Z,12Z,15Z)/18:3(9Z,12Z,15Z)) + [GL0201] DG(16:0/18:3(9Z,12Z,15Z)), eukaryotic  (chloroplastMembrane)

147. phytyl ester synthase, EC 2.3.1.-
   [FA0706] 18:1(9Z)-acp [Oleoyl-(acyl-carrier-protein)] [chloroplast] + [GL0201] DG(16:0/18:3(9Z,12Z,15Z)), eukaryotic [chloroplastMembrane] => holo-[acyl-carrier-protein] [chloroplast] + [GL0301] TG(16:0_18:1(9Z)_18:3(9Z,12Z,15Z)) [plastoglobuli]
   Genes: ATN13_1G51210 or ATN13_3G35910

148. phytyl ester synthase, EC 2.3.1.-
   [FA0705] CoA 18:2(9Z,12Z) [Linoleoyl-CoA] [chloroplastMembrane] + [GL0201] DG(16:0/18:3(9Z,12Z,15Z)), eukaryotic [chloroplastMembrane] => CoA [chloroplast] + [GL0301] TG(16:0_18:2(9Z,12Z)_18:3(9Z,12Z,15Z)) [plastoglobuli]
   Genes: ATN13_1G51210 or ATN13_3G35910

149. phytyl ester synthase, EC 2.3.1.-
   [FA0705] CoA 18:3(9Z,12Z,15Z) [Linolenoyl-CoA] [chloroplastMembrane] + [GL0201] DG(16:0/18:3(9Z,12Z,15Z)), eukaryotic [chloroplastMembrane] => CoA [chloroplast] + [GL0301] TG(16:0_18:3(9Z,12Z,15Z)_18:3(9Z,12Z,15Z)) [plastoglobuli]
   Genes: ATN13_1G51210 or ATN13_3G35910

150. phytyl ester synthase, EC 2.3.1.-
   [FA0705] CoA 16:1(7Z) [cis-hexadec-7-enoyl-CoA] [chloroplastMembrane] + [GL0201] DG(16:0/18:3(9Z,12Z,15Z)), eukaryotic [chloroplastMembrane] => CoA [chloroplast] + [GL0301] TG(16:0_16:1(7Z)_18:3(9Z,12Z,15Z)) [plastoglobuli]
   Genes: ATN13_1G51210 or ATN13_3G35910

151. phytyl ester synthase, EC 2.3.1.-
   [FA0705] CoA 16:2(7Z,10Z) [(7Z,10Z)-Hexadecadienoyl-CoA] [chloroplastMembrane] + [GL0201] DG(16:0/18:3(9Z,12Z,15Z)), eukaryotic [chloroplastMembrane] => CoA [chloroplast] + [GL0301] TG(16:0_16:2(7Z,10Z)_18:3(9Z,12Z,15Z)) [plastoglobuli]
   Genes: ATN13_1G51210 or ATN13_3G35910

152. phytyl ester synthase, EC 2.3.1.-
   [FA0705] CoA 16:3(7Z,10Z,13Z) [(7Z,10Z,13Z)-Hexadecatrienoyl-CoA] [chloroplastMembrane] + [GL0201] DG(16:0/18:3(9Z,12Z,15Z)), eukaryotic [chloroplastMembrane] => CoA [chloroplast] + [GL0301] TG(16:0_16:3(7Z,10Z,13Z)_18:3(9Z,12Z,15Z)) [plastoglobuli]
   Genes: ATN13_1G51210 or ATN13_3G35910

153. phytyl ester synthase, EC 2.3.1.-
   [FA0706] 18:0-acp [Stearoyl-(acyl-carrier-protein)] [chloroplast] + [GL0201] DG(16:0/18:3(9Z,12Z,15Z)), eukaryotic [chloroplastMembrane] => holo-[acyl-carrier-protein] [chloroplast] + [GL0301] TG(16:0/18:3(9Z,12Z,15Z)/18:0) [plastoglobuli]
   Genes: ATN13_1G51210 or ATN13_3G35910

154. phytyl ester synthase, EC 2.3.1.-
   [FA0706] 16:0-acp [Hexadecanoyl-[acyl-carrier-protein]] [chloroplast] + [GL0201] DG(16:0/18:3(9Z,12Z,15Z)), eukaryotic [chloroplastMembrane] => holo-[acyl-carrier-protein] [chloroplast] + [GL0301] TG(16:0_16:0_18:3(9Z,12Z,15Z)) [plastoglobuli]
   Genes: ATN13_1G51210 or ATN13_3G35910

Subsystem: lipid remodeling, cold stress